Glyoxylate and dicarboxylate metabolism in an organism or community that the file does not name
Subsystem of P2_F9 (Mvgnu/glyclact), a genome-scale metabolic model of an organism or community that the file does not name. It holds 4 reactions and 7 genes.
The model file names no subsystems; reactions are grouped by the subsystem or pathway that their identifiers have in BiGG, VMH, KEGG or MetaCyc, so a group may be only a fragment of its pathway.

1. Glycolate oxidase (GLYCTO1), EC 1.1.3.15
   Glycolate + O2 => Glyoxylate + Hydrogen peroxide  (cytosol)
   Genes: MMFFGEPD_04933 or MMFFGEPD_04934

2. Glyoxylate oxidase (GLXO1)
   Glyoxylate + H2O + NAD+ => 2 H+ + NADH + Oxalate  (cytosol)
   Genes: MMFFGEPD_04268 or MMFFGEPD_04531

3. Serine-glyoxilate aminotransferase (SPT_syn), EC 2.6.1.45
   Glyoxylate + L-Serine <=> Glycine + Hydroxypyruvate  (cytosol)
   Genes: MMFFGEPD_02839

4. Glycine oxidase (GLYO1), EC 1.4.3.19, 1.4.3.3
   Glycine + H2O + O2 => Glyoxylate + Hydrogen peroxide + Ammonium  (cytosol)
   Genes: MMFFGEPD_02339 or MMFFGEPD_04388